One subsystem of EMBL GEMs Corynebacterium efficiens YS 314, a genome-scale metabolic model of Corynebacterium efficiens YS 314: 5 reactions and 1 gene.
The model file names no subsystems; reactions are grouped by the subsystem or pathway that their identifiers have in BiGG, VMH, KEGG or MetaCyc, so a group may be only a fragment of its pathway.

1. Acetyl CoA C acyltransferase  decanoyl CoA, EC 2.3.1.16
   Acetyl-CoA + Decanoyl CoA <-> 3-Oxododecanoyl-CoA + Coenzyme A  (cytosol)

2. Acetyl CoA C acyltransferase  dodecanoyl CoA
   Acetyl-CoA + Dodecanoyl CoA n C120CoA <-> 3-Oxotetradecanoyl-CoA + Coenzyme A  (cytosol)

3. Acyl CoA dehydrogenase  2 methylbutnoyl CoA, EC 1.3.99.2
   O2 + 2 2-Methylbutanoyl-CoA -> 2 H2O + 2 Trans-2-Methylbut-2-enoyl-CoA  (cytosol)
   Genes: WP_006768852.1

4. Acyl CoA dehydrogenase  decanoyl CoA, EC 1.1.1, 1.3.99.3
   Nicotinamide adenine dinucleotide + Decanoyl CoA <-> Trans-Dec-2-enoyl-CoA + H+ + Nicotinamide adenine dinucleotide - reduced  (cytosol)
   Genes: WP_006768852.1

5. Acyl CoA dehydrogenase  dodecanoyl CoA
   Nicotinamide adenine dinucleotide + Dodecanoyl CoA n C120CoA <-> H+ + Nicotinamide adenine dinucleotide - reduced + Trans Dodec 2 enoyl CoA  (cytosol)
   Genes: WP_006768852.1

Subsystem: Lipids